Fructose and mannose metabolism - Mycoplasma capricolum subsp. capricolum ATCC 27343
KEGG pathway mcp00051
Organism: Mycoplasma capricolum subsp. capricolum ATCC 27343 (Prokaryotes > Bacteria > Mycoplasmatota > Mycoplasma)
Derived from the reference map by orthology, which does not show that the pathway is active here.
Class: Metabolism > Carbohydrate metabolism

Reactions
  D-Fructose 6-phosphate <=> D-Mannose 6-phosphate. D-Mannose 6-phosphate <=> D-Fructose 6-phosphate (R00772, EC 5.3.1.8). Catalysed by mannose-6-phosphate isomerase: pmi (MCAP_0475).
  D-Fructose 6-phosphate => D-Fructose 1,6-bisphosphate. ATP + D-Fructose 6-phosphate <=> ADP + D-Fructose 1,6-bisphosphate (R00756, EC 2.7.1.11). Catalysed by 6-phosphofructokinase 1: pfkA (MCAP_0220).
  D-Fructose 1,6-bisphosphate <=> D-Glyceraldehyde 3-phosphate. D-Fructose 1,6-bisphosphate <=> Glycerone phosphate + D-Glyceraldehyde 3-phosphate (R01068, EC 4.1.2.13). Catalysed by fructose-bisphosphate aldolase, class II: fba (MCAP_0136).
  D-Glyceraldehyde 3-phosphate <=> Glycerone phosphate (R01015, EC 5.3.1.1). Catalysed by triosephosphate isomerase (TIM): tpiA (MCAP_0750).
  D-Fructose 1-phosphate <=> Glycerone phosphate + D-Glyceraldehyde (R02568, EC 4.1.2.13). Catalysed by fructose-bisphosphate aldolase, class II: fba.
  D-Fructose 1-phosphate => D-Fructose 1,6-bisphosphate. ATP + D-Fructose 1-phosphate <=> ADP + D-Fructose 1,6-bisphosphate (R13203, EC 2.7.1.56). Catalysed by 1-phosphofructokinase: MCAP_0619, MCAP_0852.
  D-Fructose => D-Fructose 1-phosphate. Protein N(pi)-phospho-L-histidine + D-Fructose <=> Protein histidine + D-Fructose 1-phosphate (R03232, EC 2.7.1.202). Catalysed by fructose PTS system EIIBC or EIIC component: fruA (MCAP_0853).
  Sorbitol 6-phosphate <=> D-Fructose 6-phosphate. Sorbitol 6-phosphate + NAD+ <=> D-Fructose 6-phosphate + NADH + H+ (R07133, EC 1.1.1.140). Catalysed by sorbitol-6-phosphate 2-dehydrogenase: MCAP_0029.
  D-Allose 6-phosphate <=> D-Allulose 6-phosphate (R09030, EC 5.3.1.6). Catalysed by ribose 5-phosphate isomerase B: MCAP_0074.
  D-Mannitol 1-phosphate <=> D-Fructose 6-phosphate. D-Mannitol 1-phosphate + NAD+ <=> D-Fructose 6-phosphate + NADH + H+ (R00758, EC 1.1.1.17). Catalysed by mannitol-1-phosphate 5-dehydrogenase: MCAP_0032.
  Mannitol => D-Mannitol 1-phosphate. Protein N(pi)-phospho-L-histidine + Mannitol <=> Protein histidine + D-Mannitol 1-phosphate (R02704, EC 2.7.1.197). Catalysed by mannitol PTS system EIIA component: MCAP_0030, MCAP_0459; mannitol PTS system EIICBA or EIICB component: MCAP_0028, MCAP_0458.
